One subsystem of filtered-Reactions.tbl (DriesClose/Validation-PaRMMoSaHN), a genome-scale metabolic model of an organism or community that the file does not name: 15 reactions and 6 genes.

1. Adenosine:phosphate alpha-D-ribosyltransferase, EC 2.4.2.1
   Phosphate + Adenosine <-> Adenine + Ribose 1-phosphate  (cytosol)
   Genes: EGBHEG_10585 or EGBHEG_10700 or EGBHEG_16100

2. AMP:diphosphate phospho-D-ribosyltransferase, EC 2.4.2.8
   PRPP + Adenine -> PPi + H+ + AMP  (cytosol)
   Genes: EGBHEG_21595 or EGBHEG_22605

3. Deoxyadenosine:orthophosphate ribosyltransferase, EC 2.4.2.1
   Phosphate + Deoxyadenosine <-> Adenine + deoxyribose-1-phosphate  (cytosol)
   Genes: EGBHEG_10585 or EGBHEG_10700 or EGBHEG_16100

4. Deoxyguanosine:orthophosphate ribosyltransferase, EC 2.4.2.1
   Phosphate + Deoxyguanosine <-> Guanine + deoxyribose-1-phosphate  (cytosol)
   Genes: EGBHEG_10585 or EGBHEG_10700 or EGBHEG_16100

5. GMP:diphosphate 5-phospho-alpha-D-ribosyltransferase, EC 2.4.2.22
   PRPP + Guanine -> PPi + H+ + GMP  (cytosol)
   Genes: EGBHEG_03315 or EGBHEG_21595 or EGBHEG_22605

6. guanosine:phosphate alpha-D-ribosyltransferase, EC 2.4.2.1
   Phosphate + Guanosine <-> Ribose 1-phosphate + Guanine  (cytosol)
   Genes: EGBHEG_10585 or EGBHEG_10700 or EGBHEG_16100

7. inosine:phosphate alpha-D-ribosyltransferase, EC 2.4.2.1
   Phosphate + Inosine <-> Ribose 1-phosphate + HYXN  (cytosol)
   Genes: EGBHEG_10585 or EGBHEG_10700 or EGBHEG_16100

8. Deoxyinosine:orthophosphate ribosyltransferase, EC 2.4.2.1
   Phosphate + Deoxyinosine <-> HYXN + deoxyribose-1-phosphate  (cytosol)
   Genes: EGBHEG_10585 or EGBHEG_10700 or EGBHEG_16100

9. deoxyuridine:orthophosphate 2-deoxy-D-ribosyltransferase, EC 2.4.2.1
   Phosphate + Deoxyuridine <-> Uracil + deoxyribose-1-phosphate  (cytosol)
   Genes: EGBHEG_10585 or EGBHEG_10700 or EGBHEG_16100

10. purine-nucleoside:phosphate ribosyltransferase, EC 2.4.2.1
   Phosphate + Nebularine <-> Ribose 1-phosphate + Purine  (cytosol)
   Genes: EGBHEG_10585 or EGBHEG_10700 or EGBHEG_16100

11. N-Ribosylnicotinamide:orthophosphate ribosyltransferase, EC 2.4.2.1
   Phosphate + N-Ribosylnicotinamide -> H+ + Ribose 1-phosphate + Nicotinamide  (cytosol)
   Genes: EGBHEG_10585 or EGBHEG_10700 or EGBHEG_16100

12. Nicotinate D-ribonucleoside:orthophosphate ribosyltransferase, EC 2.4.2.1
   Phosphate + Nicotinate D-ribonucleoside -> H+ + Ribose 1-phosphate + Niacin  (cytosol)
   Genes: EGBHEG_10585 or EGBHEG_10700 or EGBHEG_16100

13. Xanthosine:orthophosphate ribosyltransferase, EC 2.4.2.1
   Phosphate + Xanthosine -> Ribose 1-phosphate + XAN  (cytosol)
   Genes: EGBHEG_10585 or EGBHEG_10700 or EGBHEG_16100

14. 1-(5'-Phosphoribosyl)-5-amino-4-imidazolecarboxamide:pyrophosphate phosphoribosyltransferase, EC 2.4.2.7
   PRPP + 5-Amino-4-imidazolecarboxyamide -> PPi + H+ + AICAR  (cytosol)
   Genes: EGBHEG_21595

15. adenine phosphoribosyltransferase, EC 2.4.2.7
   PPi + H+ + AICAR <-> PRPP + C04051  (cytosol)
   Genes: EGBHEG_21595

Genes: EGBHEG_21595, EGBHEG_22605, EGBHEG_03315, EGBHEG_10585, EGBHEG_10700, EGBHEG_16100

Subsystem: adenine and adenosine salvage I